One subsystem of Mergem of draft translated to metanetx (mergem v1.1.0) (natJimenez/eukaryo_methods), a genome-scale metabolic model of an organism or community that the file does not name: 3 reactions and 10 genes.
The model file names no subsystems; reactions are grouped by the subsystem or pathway that their identifiers have in BiGG, VMH, KEGG or MetaCyc, so a group may be only a fragment of its pathway.

- (3R)-hydroxydihomo γ-linolenoyl-CoA + NAD(P)+ → 3-oxodihomo γ-linolenoyl-CoA + NAD(P)H + H+ in the cytosol. (3R)-hydroxydihomo γ-linolenoyl-CoA reductase, encoded by gp_EGW__ONE____THREE____ONE____ONE____FOUR______FOUR____SIX______ONE__ or gp_EGV__NINE____FOUR____ONE____TWO____FIVE______FOUR____SIX______ONE__.
- (3R)-hydroxydihomo γ-linolenoyl-CoA → (2E,8Z,11Z,14Z)-icosatetraenoyl-CoA + H2O in the cytosol. RXN-12969, encoded by gp_EGW__ZERO____TWO____ZERO____FIVE____THREE______FOUR____SIX______ONE__ or gp_EGV__NINE____FIVE____EIGHT____EIGHT____SEVEN______FOUR____SIX______ONE__ or gp_EGV__NINE____SIX____FOUR____ONE____ZERO______FOUR____SIX______ONE__ or gp_EGW__ONE____ZERO____NINE____SEVEN____FOUR______FOUR____SIX______ONE__.
- (2E,8Z,11Z,14Z)-icosatetraenoyl-CoA + NADH + H+ → dihomo γ-linolenoyl-CoA + NAD+ in the cytosol. RXN-12971, encoded by gp_EGW__ZERO____THREE____TWO____NINE____SEVEN______FOUR____SIX______ONE__ or gp_EGW__ZERO____ZERO____SIX____FIVE____EIGHT______FOUR____SIX______ONE__ or gp_EGW__ZERO____SIX____EIGHT____ONE____ZERO______FOUR____SIX______ONE__ or gp_EGV__NINE____FOUR____FOUR____ONE____TWO______FOUR____SIX______ONE__.

Genes: gp_EGW__ONE____THREE____ONE____ONE____FOUR______FOUR____SIX______ONE__, gp_EGV__NINE____FOUR____ONE____TWO____FIVE______FOUR____SIX______ONE__, gp_EGW__ZERO____TWO____ZERO____FIVE____THREE______FOUR____SIX______ONE__, gp_EGV__NINE____FIVE____EIGHT____EIGHT____SEVEN______FOUR____SIX______ONE__, gp_EGV__NINE____SIX____FOUR____ONE____ZERO______FOUR____SIX______ONE__, gp_EGW__ONE____ZERO____NINE____SEVEN____FOUR______FOUR____SIX______ONE__, gp_EGW__ZERO____THREE____TWO____NINE____SEVEN______FOUR____SIX______ONE__, gp_EGW__ZERO____ZERO____SIX____FIVE____EIGHT______FOUR____SIX______ONE__, gp_EGW__ZERO____SIX____EIGHT____ONE____ZERO______FOUR____SIX______ONE__, gp_EGV__NINE____FOUR____FOUR____ONE____TWO______FOUR____SIX______ONE__

Subsystem: arachidonate biosynthesis I (6-desaturase, lower eukaryotes)